Cardiolipin Biosynthesis CL(i-15:0/21:0/21:0/21:0) (SMP0253174, PW254942)

Organism: Homo sapiens
Category: Metabolite Pathway / Metabolic

Summary
Cardiolipin (CL) is an important component of the inner mitochondrial membrane where it constitutes about 20% of the total lipid composition. It is essential for the optimal function of numerous enzymes that are involved in mitochondrial energy metabolism (Wikipedia). Cardiolipin biosynthesis occurs mainly in the mitochondria, but there also exists an alternative synthesis route for CDP-diacylglycerol that takes place in the endoplasmic reticulum. This second route may supplement this pathway. All membrane-localized enzymes are coloured dark green in the image. First, dihydroxyacetone phosphate (or glycerone phosphate) from glycolysis is used by the cytosolic enzyme glycerol-3-phosphate dehydrogenase [NAD(+)] to synthesize sn-glycerol 3-phosphate. Second, the mitochondrial outer membrane enzyme glycerol-3-phosphate acyltransferase esterifies an acyl-group to the sn-1 position of sn-glycerol 3-phosphate to form 1-acyl-sn-glycerol 3-phosphate (lysophosphatidic acid or LPA). Third, the enzyme 1-acyl-sn-glycerol-3-phosphate acyltransferase converts LPA into phosphatidic acid (PA or 1,2-diacyl-sn-glycerol 3-phosphate) by esterifying an acyl-group to the sn-2 position of the glycerol backbone. PA is then transferred to the inner mitochondrial membrane to continue cardiolipin synthesis. Fourth, magnesium-dependent phosphatidate cytidylyltransferase catalyzes the conversion of PA into CDP-diacylglycerol. Fifth, CDP-diacylglycerol--glycerol-3-phosphate 3-phosphatidyltransferase synthesizes phosphatidylglycerophosphate (PGP). Sixth, phosphatidylglycerophosphatase and protein-tyrosine phosphatase dephosphorylates PGP to form phosphatidylglycerol (PG). Last, cardiolipin synthase catalyzes the synthesis of cardiolipin by transferring a phosphatidyl group from a second CDP-diacylglycerol to PG. It requires a divalent metal cation cofactor.

Reactions among these elements
1. Dihydroxyacetone phosphate + NADH => Glycerol 3-phosphate + NAD; catalysed by Glycerol-3-phosphate dehydrogenase [NAD(+)], cytoplasmic (GPD1)
2. Isopentadecanoyl-CoA + Glycerol 3-phosphate => Coenzyme A + LysoPA(i-15:0/0:0); catalysed by Glycerol-3-phosphate acyltransferase

Proteins
Glycerol-3-phosphate dehydrogenase [NAD(+)], cytoplasmic (GPD1, P21695); 1-Acyl-sn-glycerol-3-phosphate acyltransferase epsilon (AGPAT5, Q9NUQ2); Phosphatidate cytidylyltransferase 2 (CDS2, O95674); CDP-diacylglycerol--glycerol-3-phosphate 3-phosphatidyltransferase, mitochondrial (PGS1, Q32NB8); Phosphatidylglycerophosphatase and protein-tyrosine phosphatase 1 (PTPMT1, Q8WUK0); Cardiolipin synthase (CRLS1, Q9UJA2); Glycerol-3-phosphate acyltransferase

Genes in the diagram
GPAM

Metabolites
Coenzyme A; Cytidine monophosphate; Cytidine triphosphate; Dihydroxyacetone phosphate; Glycerol 3-phosphate; Heneicosanoyl-CoA; Hydrogen Ion; Isopentadecanoyl-CoA; LysoPA(i-15:0/0:0); NAD; NADH; PG(16:0/16:0); Phosphate; Pyrophosphate; Water

References
PMID 16678169, PMID 21173190, PMID 22409430, PMID 16460752, PMID 24549054, PMID 7772607, PMID 14702039, PMID 17974005